Alanine and Aspartate Metabolism in an organism or community that the file does not name
Subsystem of iHN637_CO2 (FrekMown/chemocobra), a genome-scale metabolic model of an organism or community that the file does not name. It holds 6 reactions and 11 genes.
The model file names no subsystems; reactions are grouped by the subsystem or pathway that their identifiers have in BiGG, VMH, KEGG or MetaCyc, so a group may be only a fragment of its pathway.

1. Alanine racemase (ALAR), EC 5.1.1.1
   L-Alanine <=> D-Alanine  (cytosol)
   Genes: CLJU_RS15830 or CLJU_RS19890 or CLJU_RS05895

2. L-alanine transaminase (ALATA_L), EC 2.6.1.2
   2-Oxoglutarate + L-Alanine <=> L-Glutamate + Pyruvate  (cytosol)
   Genes: CLJU_RS10450

3. Aspartate transaminase (ASPTA), EC 2.6.1.1
   2-Oxoglutarate + L-Aspartate <=> L-Glutamate + Oxaloacetate  (cytosol)
   Genes: CLJU_RS10450 or CLJU_RS06550 or CLJU_RS14495

4. Aspartate racemase (ASPR), EC 5.1.1.13
   D-Aspartate <=> L-Aspartate  (cytosol)
   Genes: CLJU_RS14520

5. Asparagine synthase (glutamine-hydrolysing) (ASNS1), EC 6.3.5.4
   L-Aspartate + ATP + L-Glutamine + H2O => AMP + L-Asparagine + L-Glutamate + H+ + Diphosphate  (cytosol)
   Genes: CLJU_RS08700 or CLJU_RS13170

6. L-aspartase (ASPT), EC 4.3.1.1
   L-Aspartate => Fumarate + Ammonium  (cytosol)
   Genes: aspA [CLJU_RS02035] or CLJU_RS20875